Genome-scale model of Yarrowia lipolytica W29 (Wheeldon-Lab/iyali26_gem): Steroid biosynthesis
Organism: Yarrowia lipolytica
41 reactions and 21 genes.

reaction | equation | compartment | EC | gene rule | PMID
acyl-CoA:sterol acyltransferase (oleoyl-CoA:episterol), ER membrane | oleoyl-CoA + episterol ⇌ coenzyme A + episteryl oleate | endosomal membrane | 2.3.1.26 | YALI1_F09747g | -
acyl-CoA:sterol acyltransferase (oleoyl-CoA:ergosterol), ER membrane | oleoyl-CoA + ergosterol ⇌ coenzyme A + ergosteryl oleate | endosomal membrane | 2.3.1.26 | YALI1_F09747g | -
acyl-CoA:sterol acyltransferase (oleoyl-CoA:fecosterol), ER membrane | oleoyl-CoA + fecosterol ⇌ coenzyme A + fecosteryl oleate | endosomal membrane | 2.3.1.26 | YALI1_F09747g | -
acyl-CoA:sterol acyltransferase (oleoyl-CoA:lanosterol), ER membrane | oleoyl-CoA + lanosterol ⇌ coenzyme A + lanosteryl oleate | endosomal membrane | 2.3.1.26 | YALI1_F09747g | -
acyl-CoA:sterol acyltransferase (oleoyl-CoA:zymosterol), ER membrane | oleoyl-CoA + zymosterol ⇌ coenzyme A + zymosteryl oleate | endosomal membrane | 2.3.1.26 | YALI1_F09747g | -
acyl-CoA:sterol acyltransferase (palmitoleoyl-CoA:episterol), ER membrane | episterol + palmitoleoyl-CoA ⇌ coenzyme A + episteryl palmitoleate | endosomal membrane | 2.3.1.26 | YALI1_F09747g | -
acyl-CoA:sterol acyltransferase (palmitoleoyl-CoA:ergosterol), ER membrane | ergosterol + palmitoleoyl-CoA ⇌ coenzyme A + ergosteryl palmitoleate | endosomal membrane | 2.3.1.26 | YALI1_F09747g | -
acyl-CoA:sterol acyltransferase (palmitoleoyl-CoA:fecosterol), ER membrane | fecosterol + palmitoleoyl-CoA ⇌ coenzyme A + fecosteryl palmitoleate | endosomal membrane | 2.3.1.26 | YALI1_F09747g | -
acyl-CoA:sterol acyltransferase (palmitoleoyl-CoA:lanosterol), ER membrane | lanosterol + palmitoleoyl-CoA ⇌ coenzyme A + lanosteryl palmitoleate | endosomal membrane | 2.3.1.26 | YALI1_F09747g | -
acyl-CoA:sterol acyltransferase (palmitoleoyl-CoA:zymosterol), ER membrane | zymosterol + palmitoleoyl-CoA ⇌ coenzyme A + zymosteryl palmitoleate | endosomal membrane | 2.3.1.26 | YALI1_F09747g | -
C-s24 sterol reductase | H+_p+1 + NADPH + ergosta-5,7,22,24(28)-tetraen-3beta-ol → NADP(+) + ergosterol | endoplasmic reticulum | 1.3.1.71 | YALI1_D24361g | -
lanosterol synthase | (S)-2,3-epoxysqualene → lanosterol | cytoplasm | 5.4.99.7, 5.4.99.- | YALI1_F06787g | -
cytochrome P450 lanosterol 14-alpha-demethylase (NADP) | 2 H+_p+1 + 3 NADPH + 3 oxygen + lanosterol → 4 H2O + formate + 3 NADP(+) + 4,4-dimethyl-5alpha-cholesta-8,14,24-trien-3beta-ol | cytoplasm | 1.14.13.70, 1.14.14.154, 1.6.2.2, 1.6.2.4 | YALI1_D05474g and YALI1_B07094g and (YALI1_D14199g or YALI1_D06380g) and YALI1_D15063g | -
C-14 sterol reductase | H+_p+1 + NADPH + 4,4-dimethyl-5alpha-cholesta-8,14,24-trien-3beta-ol → NADP(+) + 14-demethyllanosterol | cytoplasm | 1.3.1.70 | YALI1_B30181g | -
C-4 sterol methyl oxidase (4,4-dimethylzymosterol) | 3 H+_p+1 + 3 NADPH + 3 oxygen + 14-demethyllanosterol → 4 H2O + 3 NADP(+) + 4beta-methylzymosterol-4alpha-carboxylic acid | cytoplasm | 1.14.13.72 | YALI1_F14958g | -
C-3 sterol dehydrogenase (4-methylzymosterol) | NADP(+) + 4beta-methylzymosterol-4alpha-carboxylic acid → H+_p+1 + NADPH + carbon dioxide + 3-dehydro-4-methylzymosterol | cytoplasm | 1.1.1.170 | YALI1_C30514g | -
C-22 sterol desaturase (NADP) | H+_p+1 + NADPH + oxygen + ergosta-5,7,24(28)-trien-3beta-ol → 2 H2O + NADP(+) + ergosta-5,7,22,24(28)-tetraen-3beta-ol | cytoplasm | 1.14.19.41, 1.6.2.2 | (YALI1_D14199g or YALI1_D06380g) and YALI1_A18344g and YALI1_D15063g | -
C-3 sterol dehydrogenase | NADP(+) + zymosterol intermediate 1c → H+_p+1 + NADPH + carbon dioxide + zymosterol intermediate 2 | cytoplasm | 1.1.1.170 | YALI1_C30514g | -
C-3 sterol keto reductase (4-methylzymosterol) | H+_p+1 + NADPH + 3-dehydro-4-methylzymosterol → NADP(+) + 4alpha-methylzymosterol | cytoplasm | 1.1.1.270 | YALI1_B22820g | -
C-4 methyl sterol oxidase | H+_p+1 + NADPH + oxygen + 4alpha-methylzymosterol → H2O + NADP(+) + zymosterol intermediate 1a | cytoplasm | 1.14.13.72 | YALI1_F14958g | -
C-4 methyl sterol oxidase | H+_p+1 + NADPH + oxygen + zymosterol intermediate 1a → 2 H2O + NADP(+) + zymosterol intermediate 1b | cytoplasm | 1.14.13.72 | YALI1_F14958g | -
C-4 methyl sterol oxidase | H+_p+1 + NADPH + oxygen + zymosterol intermediate 1b → H2O + NADP(+) + zymosterol intermediate 1c | cytoplasm | 1.14.13.72 | YALI1_F14958g | -
C-3 sterol keto reductase (zymosterol) | H+_p+1 + NADPH + zymosterol intermediate 2 → NADP(+) + zymosterol | cytoplasm | 1.1.1.270 | YALI1_B22820g | -
S-adenosyl-methionine delta-24-sterol-c-methyltransferase | S-adenosyl-L-methionine + zymosterol → H+_p+1 + S-adenosyl-L-homocysteine + fecosterol | cytoplasm | 2.1.1.41 | YALI1_F12138g | -
C-5 sterol desaturase | H+_p+1 + NADPH + oxygen + episterol → 2 H2O + NADP(+) + ergosta-5,7,24(28)-trien-3beta-ol | cytoplasm | 1.14.21.6 | YALI1_D26496g | -
squalene synthase | 7 H+_p+1 + NADPH + 2 farnesyl diphosphate → NADP(+) + 2 diphosphate + squalene | cytoplasm | 2.5.1.21 | YALI1_A09939g | -
C-8 sterol isomerase | fecosterol → episterol | cytoplasm | 5.-.-.- | YALI1_B22375g or YALI1_E38034g | -
squalene epoxidase (NAD) | H+_p+1 + oxygen + NADH + squalene → H2O + (S)-2,3-epoxysqualene + NAD | endoplasmic reticulum | 1.14.13.132, 1.14.14.17, 1.6.2.2 | YALI1_E18961g and (YALI1_D14199g or YALI1_D06380g) and YALI1_D15063g | -
squalene epoxidase (NADP) | H+_p+1 + NADPH + oxygen + squalene → NADP(+) + H2O + (S)-2,3-epoxysqualene | endoplasmic reticulum | 1.14.13.132, 1.14.14.17 | YALI1_E18961g | -
ergosteryl ester hydrolase (16:1), lipid particle | ergosteryl palmitoleate + H2O → ergosterol + H+_p+1 + palmitoleate | lipid particle | - | YALI1_E37982g or YALI1_E00907g | -
ergosteryl ester hydrolase (18:1), lipid particle | H2O + ergosteryl oleate → ergosterol + H+_p+1 + oleate | lipid particle | - | YALI1_E37982g or YALI1_E00907g | -
episteryl ester hydrolase (16:1), lipid particle | H2O + episteryl palmitoleate → H+_p+1 + palmitoleate + episterol | lipid particle | - | YALI1_E00907g | -
episteryl ester hydrolase (18:1), lipid particle | H2O + episteryl oleate → H+_p+1 + oleate + episterol | lipid particle | - | YALI1_E00907g | -
fecosteryl ester hydrolase (16:1), lipid particle | H2O + fecosteryl palmitoleate → H+_p+1 + palmitoleate + fecosterol | lipid particle | - | YALI1_E00907g | -
fecosteryl ester hydrolase (18:1), lipid particle | H2O + fecosteryl oleate → H+_p+1 + oleate + fecosterol | lipid particle | - | YALI1_E00907g | -
lanosteryl ester hydrolase (16:1), lipid particle | H2O + lanosteryl palmitoleate → H+_p+1 + palmitoleate + lanosterol | lipid particle | - | YALI1_E00907g | -
lanosteryl ester hydrolase (18:1), lipid particle | H2O + lanosteryl oleate → H+_p+1 + oleate + lanosterol | lipid particle | - | YALI1_E00907g | -
zymosteryl ester hydrolase (16:1), lipid particle | H2O + zymosteryl palmitoleate → H+_p+1 + palmitoleate + zymosterol | lipid particle | - | YALI1_E00907g | -
zymosteryl ester hydrolase (18:1), lipid particle | H2O + zymosteryl oleate → H+_p+1 + oleate + zymosterol | lipid particle | - | YALI1_E00907g | -
zymosteryl ester hydrolase (16:1), cell envelope | H2O + zymosteryl palmitoleate → H+_p+1 + zymosterol + palmitoleate | endosome | - | YALI1_E00907g | -
zymosteryl ester hydrolase (18:1), cell envelope | H2O + zymosteryl oleate → H+_p+1 + zymosterol + oleate | endosome | - | YALI1_E00907g | -